One subsystem of KBase model GCF_000006905.1, a genome-scale metabolic model of Caulobacter vibrioides CB15: 30 reactions and 18 genes.
The model file names no subsystems; reactions are grouped by the subsystem or pathway that their identifiers have in BiGG, VMH, KEGG or MetaCyc, so a group may be only a fragment of its pathway.

reaction | equation | compartment | EC | gene rule | PMID
biotin-carboxyl-carrier-protein:carbon-dioxide ligase (ADP-forming) | ATP + H2CO3 + Holo-[carboxylase] ⇌ ADP + Phosphate + H+ + Carboxybiotin-carboxyl-carrier protein | cytosol | 6.3.4.14 | CC_1883 and CC_1884 | -
Dodecanoyl-[acyl-carrier protein]:malonyl-CoA C-acyltransferase(decarboxylating, oxoacyl- and enoyl-reducing) | NADH + 2 H+ + (2E)-Dodecenoyl-[acp] → NAD + Dodecanoyl-ACP | cytosol | 1.3.1.9, 2.3.1.86 | CC_3717 | -
dodecanoyl-[acyl-carrier-protein]:malonyl-[acyl-carrier-protein] C-acyltransferase (decarboxylating) | Dodecanoyl-ACP + Malonyl-acyl-carrierprotein- → CO2 + 3-oxotetradecanoyl-acp + ACP | cytosol | 2.3.1.179, 2.3.1.180, 2.3.1.41 | (CC_1442 and CC_1369 and CC_1678) or CC_3719 | -
(3R)-3-Hydroxytetradecanoyl-[acyl-carrier-protein]:NADP+ oxidoreductase | NADP + HMA ⇌ NADPH + 3-oxotetradecanoyl-acp | cytosol | 1.1.1.100, 2.3.1.85, 2.3.1.86 | CC_1675 and CC_1803 | -
[Acyl-carrier-protein] acetyltransferase | CoA + H+ + hexadecanoyl-acp ⇌ Palmitoyl-CoA + ACP | cytosol | - | CC_1674 | -
Malonyl-CoA:[acyl-carrier-protein] S-malonyltransferase | H+ + Malonyl-CoA + ACP ⇌ CoA + Malonyl-acyl-carrierprotein- | cytosol | 2.3.1.39, 2.3.1.85, 2.3.1.86 | CC_1674 | -
butyryl-[acyl-carrier protein]:malonyl-[acyl-carrier-protein] C-acyltransferase (decarboxylating) | Butyryl-ACP + Malonyl-acyl-carrierprotein- → CO2 + 3-Oxohexanoyl-[acp] + ACP | cytosol | 2.3.1.179, 2.3.1.180, 2.3.1.41 | (CC_1442 and CC_1369 and CC_1678) or CC_3719 | -
(3R)-3-Hydroxyhexanoyl-[acyl-carrier-protein]:NADP+ oxidoreductase | NADP + D-3-Hydroxyhexanoyl-[acp] ⇌ NADPH + 3-Oxohexanoyl-[acp] | cytosol | 1.1.1.100, 2.3.1.85, 2.3.1.86 | CC_1675 and CC_1803 | -
acetyl-CoA:[acyl-carrier-protein] S-acetyltransferase | Acetyl-CoA + ACP ⇌ CoA + Acetyl-ACP | cytosol | 2.3.1.179, 2.3.1.180, 2.3.1.38 | CC_1442 and CC_1369 and CC_1678 | -
Acyl-[acyl-carrier-protein]:malonyl-[acyl-carrier-protein] C-acyltransferase (decarboxylating) | Malonyl-acyl-carrierprotein- + Acetyl-ACP → CO2 + Acetoacetyl-ACP + ACP | cytosol | 2.3.1.179, 2.3.1.180, 2.3.1.41 | (CC_1442 and CC_1369 and CC_1678) or CC_3719 | -
(3R)-3-Hydroxybutanoyl-[acyl-carrier protein]:NADP+ oxidoreductase | NADP + (R)-3-Hydroxybutanoyl-[acyl-carrier protein] ⇌ NADPH + Acetoacetyl-ACP | cytosol | 1.1.1.100, 2.3.1.85, 2.3.1.86 | CC_1675 and CC_1803 | -
fatty-acyl-ACP synthase (n-C14:0ACP), mitochondrial | H2O + 2 NADP + CO2 + Myristoyl-ACP + ACP → 2 NADPH + 2 H+ + Dodecanoyl-ACP + Malonyl-acyl-carrierprotein- | cytosol | - | - | -
hexanoyl-[acyl-carrier protein]:malonyl-[acyl-carrier-protein] C-acyltransferase (decarboxylating) | H+ + Hexanoyl-ACP + Malonyl-acyl-carrierprotein- → CO2 + 3-oxooctanoyl-acp + ACP | cytosol | 2.3.1.179, 2.3.1.180, 2.3.1.41 | (CC_1442 and CC_1369 and CC_1678) or CC_3719 | -
(3R)-3-Hydroxyoctanoyl-[acyl-carrier-protein]:NADP+ oxidoreductase | NADP + (R)-3-Hydroxyoctanoyl-[acyl-carrier protein] ⇌ NADPH + H+ + 3-oxooctanoyl-acp | cytosol | 1.1.1.100, 2.3.1.85, 2.3.1.86 | CC_1675 and CC_1803 | -
Decanoyl-[acyl-carrier protein]:malonyl-[acyl-carrier-protein] C-acyltransferase (decarboxylating) | Decanoyl-ACP + Malonyl-acyl-carrierprotein- → CO2 + 3-oxododecanoyl-acp + ACP | cytosol | 2.3.1.179, 2.3.1.180, 2.3.1.41 | (CC_1442 and CC_1369 and CC_1678) or CC_3719 | -
(3R)-3-Hydroxydodecanoyl-[acyl-carrier-protein]:NADP+ oxidoreductase | NADP + D-3-Hydroxydodecanoyl-[acp] ⇌ NADPH + 3-oxododecanoyl-acp | cytosol | 1.1.1.100, 2.3.1.85, 2.3.1.86 | CC_1675 and CC_1803 | -
Tetradecanoyl-[acyl-carrier protein]:malonyl-[acyl-carrier-protein] C-acyltransferase (decarboxylating) | Myristoyl-ACP + Malonyl-acyl-carrierprotein- → CO2 + 3-oxohexadecanoyl-acp + ACP | cytosol | 2.3.1.179, 2.3.1.180, 2.3.1.41 | (CC_1442 and CC_1369 and CC_1678) or CC_3719 | -
(3R)-3-Hydroxypalmitoyl-[acyl-carrier-protein]:NADP+ oxidoreductase | NADP + R-3-hydroxypalmitoyl-acyl-carrierprotein- ⇌ NADPH + 3-oxohexadecanoyl-acp | cytosol | 1.1.1.100, 2.3.1.85, 2.3.1.86 | CC_1675 and CC_1803 | -
Octanoyl-[acyl-carrier protein]:malonyl-[acyl-carrier-protein] C-acyltransferase (decarboxylating) | Octanoyl-ACP + Malonyl-acyl-carrierprotein- → CO2 + 3-oxodecanoyl-acp + ACP | cytosol | 2.3.1.179, 2.3.1.180, 2.3.1.41 | (CC_1442 and CC_1369 and CC_1678) or CC_3719 | -
(3R)-3-Hydroxydecanoyl-[acyl-carrier-protein]:NADP+ oxidoreductase | NADP + (R)-3-Hydroxydecanoyl-[acyl-carrier protein] ⇌ NADPH + H+ + 3-oxodecanoyl-acp | cytosol | 1.1.1.100, 2.3.1.85, 2.3.1.86 | CC_1675 and CC_1803 | -
Decanoyl-[acyl-carrier protein]:malonyl-CoA C-acyltransferase(decarboxylating, oxoacyl- and enoyl-reducing) | NADH + 2 H+ + (2E)-Decenoyl-[acp] → NAD + Decanoyl-ACP | cytosol | 1.3.1.9, 2.3.1.86 | CC_3717 | -
Butyryl-[acyl-carrier protein]:malonyl-CoA C-acyltransferase(decarboxylating, oxoacyl- and enoyl-reducing) | NADH + 2 H+ + But-2-enoyl-[acyl-carrier protein] → NAD + Butyryl-ACP | cytosol | 1.3.1.9, 2.3.1.86 | CC_3717 | -
rxn07579 | NADH + H+ + (2E)-Octadecenoyl-[acp] ⇌ NAD + Stearoyl-[acyl-carrier protein] | cytosol | 1.3.1.-, 1.3.1.9 | CC_3717 | -
fatty-acid--CoA ligase (hexadecenoate), peroxisomal | ATP + CoA + hexadecenoate → PPi + AMP + Hexadecenoyl-CoA | cytosol | - | CC_1801 and CC_1733 and CC_2299 and CC_0966 and CC_2400 and CC_3188 and CC_1321 | -
Octanoyl-[acyl-carrier protein]:malonyl-CoA C-acyltransferase(decarboxylating, oxoacyl- and enoyl-reducing) | NADH + H+ + (2E)-Octenoyl-[acp] → NAD + Octanoyl-ACP | cytosol | 1.3.1.9, 2.3.1.86 | CC_3717 | -
Palmitate:CoA ligase (AMP-forming) | ATP + CoA + Palmitate → PPi + AMP + H+ + Palmitoyl-CoA | cytosol | 6.2.1.3 | CC_1801 and CC_1733 and CC_2299 and CC_0966 and CC_2400 and CC_3188 and CC_1321 | -
Acetyl-CoA:carbon-dioxide ligase (ADP-forming) | ATP + Acetyl-CoA + H2CO3 ⇌ ADP + Phosphate + H+ + Malonyl-CoA | cytosol | 6.4.1.2 | CC_2179 or CC_2179 | -
Hexadecanoyl-[acyl-carrier protein]:malonyl-CoA C-acyltransferase(decarboxylating, oxoacyl- and enoyl-reducing) | NADH + H+ + (2E)-Hexadecenoyl-[acp] → NAD + hexadecanoyl-acp | cytosol | 1.3.1.9, 2.3.1.86 | CC_3717 | -
Tetradecanoyl-[acyl-carrier protein]:malonyl-CoA C-acyltransferase(decarboxylating, oxoacyl- and enoyl-reducing) | NADH + 2 H+ + (2E)-Tetradecenoyl-[acp] → NAD + Myristoyl-ACP | cytosol | 1.3.1.9, 2.3.1.86 | CC_3717 | -
Hexanoyl-[acyl-carrier protein]:malonyl-CoA C-acyltransferase(decarboxylating, oxoacyl- and enoyl-reducing) | NADH + H+ + (2E)-Hexenoyl-[acp] → NAD + Hexanoyl-ACP | cytosol | 1.3.1.9, 2.3.1.86 | CC_3717 | -

Genes: CC_1442, CC_1369, CC_1678, CC_3719, CC_1883, CC_1884, CC_3717, CC_1674, CC_1675, CC_1803, CC_1801, CC_1733, CC_2299, CC_0966, CC_2400, CC_3188, CC_1321, CC_2179

Subsystem: Fatty acid biosynthesis